A KEGG organism pathway
Organism: Staphylococcus aureus subsp. aureus ST228/16035 (MRSA) (Prokaryotes > Bacteria > Bacilli > Staphylococcus)
Derived from the reference map by orthology, which does not show that the pathway is active here.
Only part of this genome's gene assignments is listed here.

## Genes
ligA (SAI4T8_1014450): DNA ligase [K01972; EC 6.5.1.2]
dnaC (SAI4T8_1000130): Replicative DNA helicase [K02314; EC 5.6.2.3]
dnaG (SAI4T8_1011350): DNA primase [K02316; EC 2.7.7.101]
polA (SAI4T8_1012310): DNA polymerase [K02335; EC 2.7.7.7]
SAI4T8_1012430: DNA polymerase III, alpha subunit [K02337; EC 2.7.7.7]
dnaN (SAI4T8_1000020): DNA polymerase III subunit beta [K02338; EC 2.7.7.7]
SAI4T8_1011540: Putative uncharacterized protein [K02340; EC 2.7.7.7]
SAI4T8_1003600: Putative Probable DNA polymerase III delta prime subunit [K02341; EC 2.7.7.7]
SAI4T8_1014360: DNA polymerase III, alpha chain PolC-type [K02342; EC 2.7.7.7]
dnaX (SAI4T8_1003520): DNA polymerase III gamma and tau subunits [K02343; EC 2.7.7.7]
ssb (SAI4T8_1002810): single-strand DNA-binding protein [K03111]
rnhB (SAI4T8_1008870): Ribonuclease HII [K03470; EC 3.1.26.4]
SAI4T8_1008110: Putative Ribonuclease HIII [K03471; EC 3.1.26.4]
polC (SAI4T8_1009070): DNA polymerase III polC-type [K03763; EC 2.7.7.7]

Name of this pathway: DNA replication - Staphylococcus aureus subsp. aureus ST228/16035 (MRSA)
KEGG pathway sauq03030
Class: Genetic Information Processing > Replication and repair
